SRR9206445.asm1 (Gibbons-Lab/2021_microbiome_course_data): Purine metabolism
Organism: an organism or community that the file does not name
10 reactions and 7 genes.
The model file names no subsystems; reactions are grouped by the subsystem or pathway that their identifiers have in BiGG, VMH, KEGG or MetaCyc, so a group may be only a fragment of its pathway.

1. DGTP:pyruvate 2-O-phosphotransferase, cytosol (AGPOP), EC 2.7.1.40
   DGDP + H+ + Phosphoenolpyruvate -> DGTP + Pyruvate  (cytosol)
   Genes: k141_51_61

2. ANTDR
   ATP + Reduced FMN -> DATP + FMN C17H19N4O9P + H2O  (cytosol)
   Genes: k141_81_3

3. AP3S
   ADP + ATP + 4 H+ -> P1,P3-Bis(5-adenosyl) triphosphate + Diphosphate  (cytosol)
   Genes: k141_25_16

4. TPHAP
   H2O + P1,P3-Bis(5-adenosyl) triphosphate -> ADP + AMP + 5 H+  (cytosol)

5. Deoxyguanosine kinase (DGNSK), EC 2.7.1.113, 2.7.1.145, 2.7.1.74
   ATP + Deoxyguanosine -> ADP + DGMP + H+  (cytosol)
   Genes: k141_83_146

6. GDPDPKE
   ATP + GTP + 6 H+ -> AMP + PppGpp  (cytosol)
   Genes: k141_55_16

7. PPGPPDPE
   H2O + PppGpp -> GTP + 7 H+ + Diphosphate  (cytosol)
   Genes: k141_55_16

8. Nucleoside diphosphate kinase  ATPIDP (NDPK9), EC 2.7.4.6
   ATP + IDP <-> ADP + ITP  (cytosol)
   Genes: k141_138_13 or k141_9_37

9. RNTR2_2
   Reduced FMN + GTP -> DGTP + FMN C17H19N4O9P + H2O  (cytosol)
   Genes: k141_81_3

10. DATP:pyruvate O2-phosphotransferase Purine metabolism EC:2.7.1.40 (r0280)
   DADP + H+ + Phosphoenolpyruvate -> DATP + Pyruvate  (cytosol)
   Genes: k141_51_61